# 2-Oxocarboxylic acid metabolism - Epinephelus lanceolatus (giant grouper)
KEGG pathway ely01210
Organism: Epinephelus lanceolatus (giant grouper) (Eukaryotes > Animals > Fishes > other Teleostei)
The steps and any description are KEGG's general ones. This genome's genes are matched to them by orthology.
Class: Pathway map

[Citrate cycle, first carbon oxidation, oxaloacetate => 2-oxoglutarate (module M00010, complete in this genome)]
1) Oxaloacetate + Acetyl-CoA => Citrate. Citrate + CoA <=> Acetyl-CoA + H2O + Oxaloacetate (R00351, EC 2.3.3.1). Catalysed by citrate synthase: cs (117258463).
2) Citrate => Isocitrate. Citrate <=> cis-Aconitate + H2O (R01325, EC 4.2.1.3). Catalysed by aconitate hydratase: aco1 (117246074), aco2 (117247271), 117268396. Then: Isocitrate <=> cis-Aconitate + H2O (R01900, EC 4.2.1.3). Catalysed by aconitate hydratase: aco1, aco2, 117268396. Alternatively: Citrate <=> Isocitrate (R01324, EC 4.2.1.3). Catalysed by aconitate hydratase: aco1, aco2, 117268396.
3) Isocitrate => 2-Oxoglutarate. Isocitrate + NADP+ <=> Oxalosuccinate + NADPH + H+ (R01899, EC 1.1.1.42). Catalysed by isocitrate dehydrogenase: idh1 (117251837), 117257268, idh2 (117262710). Then: Oxalosuccinate <=> 2-Oxoglutarate + CO2 (R00268, EC 1.1.1.42). Catalysed by isocitrate dehydrogenase: idh1, 117257268, idh2. Alternatively: Isocitrate + NADP+ <=> 2-Oxoglutarate + CO2 + NADPH + H+ (R00267, EC 1.1.1.42). Catalysed by isocitrate dehydrogenase: idh1, 117257268, idh2. Alternatively: Isocitrate + NAD+ <=> 2-Oxoglutarate + CO2 + NADH + H+ (R00709, EC 1.1.1.41). Catalysed by isocitrate dehydrogenase (NAD+): 117252895, idh3b (117257154), 117257953, idh3g (117258757), idh3a (117262246).

[Further reactions]
* 3-Methyl-2-oxobutanoic acid <=> L-Valine. L-Valine + 2-Oxoglutarate <=> 3-Methyl-2-oxobutanoic acid + L-Glutamate (R01214, EC 2.6.1.42). Catalysed by branched-chain amino acid aminotransferase: bcat1 (117248932), bcat2 (117267821).
* (S)-3-Methyl-2-oxopentanoic acid <=> L-Isoleucine. L-Isoleucine + 2-Oxoglutarate <=> (S)-3-Methyl-2-oxopentanoic acid + L-Glutamate (R02199, EC 2.6.1.42). Catalysed by branched-chain amino acid aminotransferase: bcat1, bcat2.
* L-Glutamate => N-Acetyl-L-glutamate. Acetyl-CoA + L-Glutamate <=> CoA + N-Acetyl-L-glutamate (R00259, EC 2.3.1.1). Catalysed by N-acetylglutamate synthase: nags (117269062).
* N-Acetylornithine => L-Ornithine. N-Acetylornithine + H2O <=> Acetate + L-Ornithine (R00669, EC 3.5.1.14). Catalysed by aminoacylase: 117256181.
* 2-Oxoglutarate <=> L-Glutamate. L-Alanine + 2-Oxoglutarate <=> Pyruvate + L-Glutamate (R00258, EC 2.6.1.2). Catalysed by alanine transaminase: gpt2 (117252916), 117253565, 117253721, si:ch211-217a12.1 (117264693), 117271816, gpt (117272152).
* Links 2-Oxoglutarate + L-Phenylalanine and L-Glutamate + Phenylpyruvate. L-Phenylalanine + 2-Oxoglutarate <=> Phenylpyruvate + L-Glutamate (R00694, EC 2.6.1.1). Catalysed by aspartate aminotransferase, cytoplasmic: got1 (117248319), got1l1 (117251982), 117255221; aspartate aminotransferase, mitochondrial: got2b (117258533).
* Links 2-Oxoglutarate + L-Tyrosine and L-Glutamate + 3-(4-Hydroxyphenyl)pyruvate. L-Tyrosine + 2-Oxoglutarate <=> 3-(4-Hydroxyphenyl)pyruvate + L-Glutamate (R00734, EC 2.6.1.1). Catalysed by aspartate aminotransferase, cytoplasmic: got1, got1l1, 117255221; aspartate aminotransferase, mitochondrial: got2b.
* 2-Oxoglutarate => Succinyl-CoA. 2-Oxoglutarate + CoA + NAD+ <=> Succinyl-CoA + CO2 + NADH + H+ (R08549, EC 1.2.1.105). Catalysed by 2-oxoglutarate dehydrogenase E1 component: ogdhl (117248615), ogdha (117252938), ogdhb (117269719); dihydrolipoyl dehydrogenase: dld (117261993); 2-oxoglutarate dehydrogenase E2 component (dihydrolipoamide succinyltransferase): dlst (117267103), 117270722.
* 2-Oxoadipate => Glutaryl-CoA. 2-Oxoadipate + CoA + NAD+ <=> Glutaryl-CoA + CO2 + NADH + H+ (R01933, EC 1.2.1.-). Catalysed by dihydrolipoyl dehydrogenase: dld; 2-oxoglutarate dehydrogenase E2 component (dihydrolipoamide succinyltransferase): dlst, 117270722; 2-oxoadipate dehydrogenase E1 component: dhtkd1 (117262481).
* 2-Oxoadipate <=> L-2-Aminoadipate. L-2-Aminoadipate + 2-Oxoglutarate <=> 2-Oxoadipate + L-Glutamate (R01939, EC 2.6.1.39). Catalysed by kynurenine/2-aminoadipate aminotransferase: aadat (117272726).
* Pyruvate => Acetyl-CoA. Pyruvate + CoA + NAD+ <=> Acetyl-CoA + CO2 + NADH + H+ (R00209, EC 1.2.1.104). Catalysed by pyruvate dehydrogenase E1 component subunit alpha: 117260131, pdha1b (117264617), pdha1a (117271228); pyruvate dehydrogenase E1 component subunit beta: pdhb (117257159); dihydrolipoyl dehydrogenase: dld; pyruvate dehydrogenase E2 component (dihydrolipoyllysine-residue acetyltransferase): dlat (117270819).
* 3-Methyl-2-oxobutanoic acid => 2-Methylpropanoyl-CoA. 3-Methyl-2-oxobutanoic acid + CoA + NAD+ <=> 2-Methylpropanoyl-CoA + CO2 + NADH + H+ (R01210, EC 1.2.1.25). Catalysed by 2-oxoisovalerate dehydrogenase E1 component subunit alpha: bckdha (117259641); 2-oxoisovalerate dehydrogenase E1 component subunit beta: bckdhb (117265354); dihydrolipoyl dehydrogenase: dld; 2-oxoisovalerate dehydrogenase E2 component (dihydrolipoyl transacylase): dbt (117254078).
* 2-Oxobutanoate <=> (S)-2-Aminobutanoate. (S)-2-Aminobutanoate + 2-Oxoglutarate <=> 2-Oxobutanoate + L-Glutamate (R10991, EC 2.6.1.42). Catalysed by branched-chain amino acid aminotransferase: bcat1, bcat2.
* 2-Oxobutanoate <=> (S)-2-Aminobutanoate. L-Alanine + 2-Oxobutanoate <=> Pyruvate + (S)-2-Aminobutanoate (R10992, EC 2.6.1.44). Catalysed by alanine-glyoxylate transaminase / (R)-3-amino-2-methylpropionate-pyruvate transaminase: 117269159, 117270074.
* (S)-3-Methyl-2-oxopentanoic acid => (S)-2-Methylbutanoyl-CoA. (S)-3-Methyl-2-oxopentanoic acid + CoA + NAD+ <=> (S)-2-Methylbutanoyl-CoA + CO2 + NADH + H+ (R03171, EC 1.2.1.25). Catalysed by 2-oxoisovalerate dehydrogenase E1 component subunit alpha: bckdha; 2-oxoisovalerate dehydrogenase E1 component subunit beta: bckdhb; dihydrolipoyl dehydrogenase: dld; 2-oxoisovalerate dehydrogenase E2 component (dihydrolipoyl transacylase): dbt.
* Oxaloacetate <=> L-Aspartate. L-Aspartate + 2-Oxoglutarate <=> Oxaloacetate + L-Glutamate (R00355, EC 2.6.1.1). Catalysed by aspartate aminotransferase, cytoplasmic: got1, got1l1, 117255221; aspartate aminotransferase, mitochondrial: got2b.
* 4-Methyl-2-oxopentanoate <=> L-Leucine. L-Leucine + 2-Oxoglutarate <=> 4-Methyl-2-oxopentanoate + L-Glutamate (R01090, EC 2.6.1.42). Catalysed by branched-chain amino acid aminotransferase: bcat1, bcat2.
* 4-Methyl-2-oxopentanoate => 3-Methylbutanoyl-CoA. 4-Methyl-2-oxopentanoate + CoA + NAD+ <=> 3-Methylbutanoyl-CoA + CO2 + NADH + H+ (R01651, EC 1.2.1.25). Catalysed by 2-oxoisovalerate dehydrogenase E1 component subunit alpha: bckdha; 2-oxoisovalerate dehydrogenase E1 component subunit beta: bckdhb; dihydrolipoyl dehydrogenase: dld; 2-oxoisovalerate dehydrogenase E2 component (dihydrolipoyl transacylase): dbt.
* L-Alanine <=> Pyruvate. L-Alanine + Glyoxylate <=> Pyruvate + Glycine (R00369, EC 2.6.1.44). Catalysed by alanine-glyoxylate transaminase / (R)-3-amino-2-methylpropionate-pyruvate transaminase: 117269159, 117270074; alanine-glyoxylate transaminase / serine-glyoxylate transaminase / serine-pyruvate transaminase: agxta (117254138), agxtb (117264071).
* Links 2-Oxo-5-methylthiopentanoic acid and Homomethionine. 2-Oxo-5-methylthiopentanoic acid + L-Amino acid <=> Homomethionine + 2-Oxo acid (R08622, EC 2.6.1.-). Catalysed by branched-chain amino acid aminotransferase: bcat1, bcat2.
* Links 2-Oxo-6-methylthiohexanoic acid and Dihomomethionine. 2-Oxo-6-methylthiohexanoic acid + L-Amino acid <=> Dihomomethionine + 2-Oxo acid (R08626, EC 2.6.1.-). Catalysed by branched-chain amino acid aminotransferase: bcat1, bcat2.

[Modules complete in this genome]
* Lysine degradation, lysine => saccharopine => acetoacetyl-CoA (M00032)
* Citrate cycle, first carbon oxidation, oxaloacetate => 2-oxoglutarate (M00010)
* Citrate cycle, second carbon oxidation, 2-oxoglutarate => oxaloacetate (M00011)
* Pyruvate oxidation, pyruvate => acetyl-CoA (M00307)
